AGORA2 Lactobacillus paracasei subsp paracasei Lpp226: Pentose phosphate pathway
Organism: Lactobacillus paracasei subsp paracasei Lpp226
21 reactions and 51 genes.
Reactions are grouped by the subsystem they have in other AGORA2 strains.

reaction | equation | compartment | EC | gene rule | PMID
2-dehydro-3-deoxy-D-gluconate-6-phosphate | 2-Dehydro-3-deoxy-D-gluconate 6-phosphate <-> Glyceraldehyde 3-phosphate + Pyruvate | cytoplasm | 4.1.2.14 | 1256226.3.305_1.peg or 1256226.3.563_1.peg or 1256226.3.564_1.peg | -
2-Deoxy-D-ribose-5-phosphate acetaldehyde-lyase | 2-deoxy-D-ribose 5-phosphate(2-) <-> Acetaldehyde + Glyceraldehyde 3-phosphate | cytoplasm | 4.1.2.4 | LPP226_RS02050 or LPP226_RS03705 or LPP226_RS00845 or WP_003563340.1 or WP_003586807.1 | -
beta-D-Glucose-6-phosphateNADP+ 1-oxoreductase | beta-D-glucose 6-phosphate + NADP+ <-> 6-phospho-D-glucono-1,5-lactone + H+ + NADPH | cytoplasm | 1.1.1.49 | 1256226.3.55_46.peg | -
6-Phosphogluconolactonase | 6-phospho-D-glucono-1,5-lactone + H2O -> 6-Phospho-D-gluconate + H+ | cytoplasm | 3.1.1.31 | 1256226.3.2333_32.peg | -
Phosphogluconate Dehydrogenase | 6-Phospho-D-gluconate + NADP+ -> CO2 + NADPH + D-ribulose 5-phosphate(2-) | cytoplasm | 1.1.1.351, 1.1.1.44 | 1256226.3.1951_18.peg or 1256226.3.2556_18.peg | -
Ribulose 5-Phosphate 3-Epimerase | D-ribulose 5-phosphate(2-) <-> D-xylulose 5-phosphate(2-) | cytoplasm | 5.1.3.1 | WP_003564711.1 or LPP226_RS00655 or WP_003576744.1 or LPP226_RS05060 or WP_003575756.1 or LPP226_RS00445 | -
D-Xylulose 5-phosphate D-glyceraldehyde-3-phosphate-lyase | phosphate + D-xylulose 5-phosphate(2-) -> Acetyl phosphate + Glyceraldehyde 3-phosphate + H2O | cytoplasm | 4.1.2.22 | LPP226_RS07970 or WP_016389089.1 or LPP226_RS00680 or WP_032789722.1 | -
Ribose-5-Phosphate Isomerase | alpha-D-Ribose 5-phosphate <-> D-ribulose 5-phosphate(2-) | cytoplasm | 5.3.1.6 | 1256226.3.1022_39.peg or 1256226.3.2908_39.peg or 1256226.3.566_39.peg | -
glucose 6-phosphate dehydrogenase | D-Glucose 6-phosphate + NADP+ -> 6-phospho-D-glucono-1,5-lactone + H+ + NADPH | cytoplasm | - | 1256226.3.55_46.peg | -
gluconokinase | ATP + D-gluconate -> 6-Phospho-D-gluconate + ADP + H+ | cytoplasm | 2.7.1.12 | LPP226_RS02155 or LPP226_RS02155 | -
beta-D-Glucose:NAD+ 1-oxoreductase | beta D-glucose + NAD+ <-> Gluconolactone + H+ + NADH | cytoplasm | 1.1.1.47 | 1256226.3.2609_16.peg | -
beta-D-Glucose:NADP+ 1-oxoreductase | beta D-glucose + NADP+ <-> Gluconolactone + H+ + NADPH | cytoplasm | 1.1.1.47 | 1256226.3.2609_16.peg | -
ATP:Sedoheptulose 1-Phosphotransferase | Sedoheptulose + ATP <-> Sedoheptulose 1-phosphate + ADP + H+ | cytoplasm | 2.7.1.3 | LPP226_RS06300 | -
ATPSedoheptulose 7-phosphate 1-phosphotransferase | ATP + Sedoheptulose 7-phosphate -> ADP + H+ + Sedoheptulose 1,7-bisphosphate | cytoplasm | 2.7.1.11 | LPP226_RS09745 or LPP226_RS09255 | -
Sedoheptulose 1,7-bisphosphate D-glyceraldehyde-3-phosphate-lyase | Sedoheptulose 1,7-bisphosphate <-> Dihydroxyacetone phosphate + D-Erythrose 4-phosphate | cytoplasm | 4.1.2.13 | LPP226_RS10590 or LPP226_RS07620 or LPP226_RS07000 or LPP226_RS07300 or LPP226_RS02175 or LPP226_RS07140 | -
Phosphopentomutase | alpha-D-Ribose 1-phosphate <-> alpha-D-Ribose 5-phosphate | cytoplasm | 5.4.2.-, 5.4.2.2, 5.4.2.7 | WP_012491923.1 or WP_003577427.1 or LPP226_RS08995 or LPP226_RS00850 or WP_016370672.1 or LPP226_RS06005 | -
Phosphoribosylpyrophosphate Synthetase | ATP + alpha-D-Ribose 5-phosphate <-> AMP + H+ + 5-Phospho-alpha-D-ribose 1-diphosphate | cytoplasm | 2.7.6.1 | WP_012492221.1 or LPP226_RS0114615 or WP_003567718.1 or LPP226_RS01370 | -
Ribokinase | ATP + D-ribose -> ADP + H+ + alpha-D-Ribose 5-phosphate | cytoplasm | 2.7.1.15 | - | -
D-Ribulokinase | ATP + D-ribulose -> ADP + H+ + D-ribulose 5-phosphate(2-) | cytoplasm | 2.7.1.47 | WP_012490901.1 or LPP226_RS03395 | -
Xylulokinase | ATP + D-xylulose -> ADP + H+ + D-xylulose 5-phosphate(2-) | cytoplasm | 2.7.1.17 | LPP226_RS07170 or LPP226_RS00720 or WP_016363903.1 | -
2-Deoxy-D-Ribose 1-Phosphate 1, 5-Phosphomutase Ec:5.4.2.7 | 2-Deoxy-D-ribose 1-phosphate <-> 2-deoxy-D-ribose 5-phosphate(2-) | cytoplasm | 5.4.2.7 | LPP226_RS08995 or WP_003577427.1 or LPP226_RS00850 or WP_012491923.1 | -

Genes: LPP226_RS02050, LPP226_RS03705, LPP226_RS00845, WP_003563340.1, WP_003586807.1, 1256226.3.305_1.peg, 1256226.3.563_1.peg, 1256226.3.564_1.peg, LPP226_RS10590, LPP226_RS07620, LPP226_RS07000, LPP226_RS07300, LPP226_RS02175, LPP226_RS07140, 1256226.3.55_46.peg, 1256226.3.1951_18.peg, 1256226.3.2556_18.peg, LPP226_RS02155, 1256226.3.2609_16.peg, LPP226_RS06300, LPP226_RS09745, LPP226_RS09255, 1256226.3.2333_32.peg, WP_012491923.1, WP_003577427.1, LPP226_RS08995, LPP226_RS00850, WP_016370672.1, LPP226_RS06005, WP_012492221.1, LPP226_RS0114615, WP_003567718.1, LPP226_RS01370, WP_012490901.1, LPP226_RS03395, WP_003564711.1, LPP226_RS00655, WP_003576744.1, LPP226_RS05060, WP_003575756.1, LPP226_RS00445, 1256226.3.1022_39.peg, 1256226.3.2908_39.peg, 1256226.3.566_39.peg, LPP226_RS07970, WP_016389089.1, LPP226_RS00680, WP_032789722.1, LPP226_RS07170, LPP226_RS00720, WP_016363903.1